One subsystem of GCA_001729785.1 (dienerlab/2026_strain_course), a genome-scale metabolic model of an organism or community that the file does not name: 8 reactions and 8 genes.

1. glycerol-3-phosphate dehydrogenase (menaquinone 7), EC 1.1.5.3
   Glycerol-3-phosphate + Menaquinone 7 -> Glycerone-phosphate + mql7  (cytosol)
   Genes: CP017183_1_2935 and CP017183_1_2936 and CP017183_1_2937

2. sn-glycerol 3-phosphate:ubiquinone-8 oxidoreductase, EC 1.1.5.3
   Glycerol-3-phosphate + Ubiquinone-8 -> Glycerone-phosphate + Ubiquinol-8  (cytosol)
   Genes: CP017183_1_2935 and CP017183_1_2936 and CP017183_1_2937

3. glycerol-3-phosphate dehydrogenase (menaquinone-8), EC 1.1.5.3
   Glycerol-3-phosphate + Menaquinone 8 -> Glycerone-phosphate + Menaquinol 8  (cytosol)
   Genes: CP017183_1_2935 and CP017183_1_2936 and CP017183_1_2937

4. anaerobic glycerol-3-phosphate dehydrogenase, EC 1.1.5.3
   Glycerol-3-phosphate + 2-Demethylmenaquinone 8 -> Glycerone-phosphate + 2-Demethylmenaquinol 8  (cytosol)
   Genes: CP017183_1_2935 and CP017183_1_2936 and CP017183_1_2937

5. glycerol-3-phosphate dehydrogenase (methylmenaquinone 7), EC 1.1.5.3
   Glycerol-3-phosphate + methylmenaquinone 7 -> Glycerone-phosphate + methymenaquinol 7  (cytosol)
   Genes: CP017183_1_2935 and CP017183_1_2936 and CP017183_1_2937

6. sn-glycerol 3-phosphate:ubiquinone oxidoreductase, EC 1.1.5.3
   Glycerol-3-phosphate + Q -> Glycerone-phosphate + QH2  (cytosol)
   Genes: CP017183_1_2935 and CP017183_1_2936 and CP017183_1_2937

7. sn-glycerol 3-phosphate:quinone oxidoreductase, EC 1.1.5.3
   Glycerol-3-phosphate + Chinone -> Glycerone-phosphate + Quinol  (cytosol)
   Genes: CP017183_1_2935 and CP017183_1_2936 and CP017183_1_2937

8. ubiquinol oxidase (H+-transporting), EC 7.1.1.3
   5 H+ [cytosol] + O2 [cytosol] + 2 Ubiquinol-8 [cytosol] -> 2 H2O [cytosol] + 5 H+ [extracellular space] + 2 Ubiquinone-8 [cytosol]
   Genes: (CP017183_1_1245 or CP017183_1_2281 or CP017183_1_3507 or CP017183_1_947) and CP017183_1_1246

Genes: CP017183_1_2935, CP017183_1_2936, CP017183_1_2937, CP017183_1_1245, CP017183_1_2281, CP017183_1_3507, CP017183_1_947, CP017183_1_1246

Subsystem: glycerol-3-phosphate to cytochrome bo oxidase electron transfer